Purine metabolism in Saccharomyces cerevisiae
Subsystem of Saccharomyces_cerevisiae_(baker's_yeast)_SEED_model (yw595/SEED), a genome-scale metabolic model of Saccharomyces cerevisiae. It holds 63 reactions and 38 genes.
The model file names no subsystems; reactions are grouped by the subsystem or pathway that their identifiers have in BiGG, VMH, KEGG or MetaCyc, so a group may be only a fragment of its pathway.

reaction | equation | compartment | EC | gene rule | PMID
rxn03147_2: 1-(5-Phosphoribosyl)-5-amino-4-carboxyimidazole:L-aspartate ligase | ATP + L-Aspartate + 5'-Phosphoribosyl-4-carboxy-5-aminoimidazole => ADP + Phosphate + 2 H+ + SAICAR | cytosol | 6.3.2.6 | ADE1 [YAR015W] | -
rxn03136_2: 1-(5'-Phosphoribosyl)-5-amino-4-(N-succinocarboxamide)-imidazole | SAICAR <=> Fumarate + AICAR | cytosol | 4.3.2.2 | ADE13 [YLR359W] | -
rxn00800_2: N6-(1,2-Dicarboxyethyl)AMP AMP-lyase | Adenylosuccinate <=> AMP + Fumarate | cytosol | 4.3.2.2 | ADE13 [YLR359W] | -
rxn03137_2: 10-Formyltetrahydrofolate:5'-phosphoribosyl-5-amino-4- | 10-Formyltetrahydrofolate + AICAR <=> Tetrahydrofolate + FAICAR | cytosol | 2.1.2.3 | (ADE16 [YLR028C]) or (ADE17 [YMR120C]) | -
rxn03004_2: 10-Formyltetrahydrofolate:5'-phosphoribosylglycinamide | 10-Formyltetrahydrofolate + GAR <=> H+ + Tetrahydrofolate + N-Formyl-GAR | cytosol | 2.1.2.2 | ADE8 [YDR408C] | -
rxn03084_2: 5'-Phosphoribosylformylglycinamide:L-glutamine amido-ligase | H2O + ATP + L-Glutamine + N-Formyl-GAR => ADP + Phosphate + L-Glutamate + H+ + 5'-Phosphoribosylformylglycinamidine | cytosol | 6.3.5.3 | ADE6 [YGR061C] | -
rxn02937_2: 2-(Formamido)-N1-(5-phosphoribosyl)acetamidine cyclo-ligase | ATP + 5'-Phosphoribosylformylglycinamidine <=> ADP + Phosphate + H+ + AIR | cytosol | 6.3.3.1 | ADE57 [YGL234W] | -
rxn00832_2: IMP 1,2-hydrolase (decyclizing) | H2O + IMP <=> FAICAR | cytosol | 2.1.2.3, 3.5.4.10 | (ADE16 [YLR028C]) or (ADE17 [YMR120C]) | -
rxn02938_2: 1-(5-Phospho-D-ribosyl)-5-amino-4-imidazolecarboxylate carboxy-lyase | H+ + 5'-Phosphoribosyl-4-carboxy-5-aminoimidazole => CO2 + AIR | cytosol | 4.1.1.21 | ADE2 [YOR128C] | -
rxn00790_2: 5-Phosphoribosylamine:pyrophosphate phosphoribosyltransferase | H2O + L-Glutamine + PRPP => PPi + L-Glutamate + 5-Phosphoribosylamine | cytosol | 2.4.2.14 | ADE4 [YMR300C] | -
rxn02895_2: 5-Phospho-D-ribosylamine:glycine ligase (ADP-forming) | ATP + Glycine + 5-Phosphoribosylamine => ADP + Phosphate + H+ + GAR | cytosol | 6.3.4.13 | ADE57 [YGL234W] | -
rxn00097_2: ATP:AMP phosphotransferase | ATP + AMP <=> 2 ADP | cytosol | 2.7.4.3 | ADK1 [YDR226W] | -
rxn00097_2: ATP:AMP phosphotransferase | ATP + AMP <=> 2 ADP | cytosol | 2.7.4.3 | ADK1 [YDR226W] | -
rxn00130_2: AMP aminohydrolase | H2O + AMP + H+ => NH3 + IMP | cytosol | 3.5.4.6 | AMD1 [YML035C] | -
rxn00838_2: IMP:L-aspartate ligase (GDP-forming) | GTP + L-Aspartate + IMP => Phosphate + GDP + 2 H+ + Adenylosuccinate | cytosol | 6.3.4.4 | ADE12 [YNL220W] | -
rxn00834_2: IMP:NAD+ oxidoreductase | H2O + NAD + IMP <=> NADH + H+ + XMP | cytosol | 1.1.1.205 | (YAR073W) or (IMD3 [YLR432W]) or (IMD4 [YML056C]) or (IMD2 [YHR216W]) or (YAR075W) | -
rxn00917_2: Xanthosine-5'-phosphate:L-glutamine amido-ligase (AMP-forming) | H2O + ATP + L-Glutamine + XMP => PPi + AMP + L-Glutamate + H+ + GMP | cytosol | 6.3.5.2 | GUA1 [YMR217W] | -
rxn00239_2: ATP:(d)GMP phosphotransferase | ATP + GMP <=> ADP + GDP | cytosol | 2.7.4.8 | GUK1 [YDR454C] | -
rxn00914_2: ATP:inosine 5'-phosphotransferase | ATP + Guanosine <=> ADP + GMP | cytosol | 2.7.1.73 | unknown gene | -
rxn00913_2: Guanosine 5'-monophosphate phosphohydrolase | H2O + GMP => Phosphate + H+ + Guanosine | cytosol | 3.1.3.5 | unknown gene | -
rxn01548_2: guanosine:orthophosphate ribosyltransferase | Phosphate + H+ + Guanosine <=> Guanine + Ribose 1-phosphate | cytosol | 2.4.2.15 | PNP1 [YLR209C] | -
rxn00915_2: GMP:pyrophosphate phosphoribosyltransferase | PRPP + Guanine => PPi + GMP | cytosol | 2.4.2.7 | HPT1 [YDR399W] | -
rxn01446_2: Deoxyguanosine:orthophosphate ribosyltransferase | Phosphate + H+ + Deoxyguanosine <=> Guanine + deoxyribose-1-phosphate | cytosol | 2.4.2.4 | PNP1 [YLR209C] | -
rxn01548_2: guanosine:orthophosphate ribosyltransferase | Phosphate + H+ + Guanosine <=> Guanine + Ribose 1-phosphate | cytosol | 2.4.2.15 | PNP1 [YLR209C] | -
rxn01548_2: guanosine:orthophosphate ribosyltransferase | Phosphate + H+ + Guanosine <=> Guanine + Ribose 1-phosphate | cytosol | 2.4.2.15 | PNP1 [YLR209C] | -
rxn01226_2: Guanosine ribohydrolase | H2O + Guanosine <=> D-Ribose + Guanine | cytosol | 3.2.2.1 | URH1 [YDR400W] | -
rxn00927_2: Adenosine ribohydrolase | H2O + Adenosine <=> D-Ribose + Adenine | cytosol | 3.2.2.1 | URH1 [YDR400W] | -
rxn00926_2: Adenine aminohydrolase | H2O + H+ + Adenine => NH3 + HYXN | cytosol | 3.5.4.2 | AAH1 [YNL141W] | -
rxn00836_2: IMP:pyrophosphate phosphoribosyltransferase | PRPP + HYXN => PPi + IMP | cytosol | 2.4.2.8 | HPT1 [YDR399W] | -
rxn00835_2: ATP:inosine 5'-phosphotransferase | ATP + Inosine <=> ADP + IMP | cytosol | 2.7.1.73 | unknown gene | -
rxn00831_2: Inosine 5'-monophosphate phosphohydrolase | H2O + IMP => Phosphate + H+ + Inosine | cytosol | 3.1.3.5 | unknown gene | -
rxn01358_2: inosine:orthophosphate ribosyltransferase | Phosphate + H+ + Inosine <=> HYXN + Ribose 1-phosphate | cytosol | 2.4.2.15 | PNP1 [YLR209C] | -
rxn01985_2: Deoxyinosine:orthophosphate ribosyltransferase | Phosphate + H+ + Deoxyinosine <=> HYXN + deoxyribose-1-phosphate | cytosol | 2.4.2.4 | PNP1 [YLR209C] | -
rxn01859_2: Deoxyadenosine:orthophosphate ribosyltransferase | Phosphate + H+ + Deoxyadenosine <=> Adenine + deoxyribose-1-phosphate | cytosol | 2.4.2.4 | PNP1 [YLR209C] | -
rxn00131_2: AMP phosphoribohydrolase | H2O + AMP <=> ribose-5-phosphate + Adenine | cytosol | 3.2.2.4 | (AMD1 [YML035C]) or (YBR284W) or (YJL070C) | -
rxn00139_2: AMP:pyrophosphate phosphoribosyltransferase | PRPP + Adenine => PPi + AMP | cytosol | 2.4.2.8 | (APT1 [YML022W]) or (APT2 [YDR441C]) | -
rxn01138_2: Adenosine:orthophosphate ribosyltransferase | Phosphate + H+ + Adenosine <=> Adenine + Ribose 1-phosphate | cytosol | 2.4.2.1 | PNP1 [YLR209C] | -
rxn01138_2: Adenosine:orthophosphate ribosyltransferase | Phosphate + H+ + Adenosine <=> Adenine + Ribose 1-phosphate | cytosol | 2.4.2.1 | PNP1 [YLR209C] | -
rxn01138_2: Adenosine:orthophosphate ribosyltransferase | Phosphate + H+ + Adenosine <=> Adenine + Ribose 1-phosphate | cytosol | 2.4.2.1 | PNP1 [YLR209C] | -
rxn01649_2: Xanthosine:orthophosphate ribosyltransferase | Phosphate + H+ + Xanthosine <=> XAN + Ribose 1-phosphate | cytosol | 2.4.2.-, 2.4.2.1 | PNP1 [YLR209C] | -
rxn01544_2: XMP:pyrophosphate phosphoribosyltransferase | PRPP + XAN => PPi + XMP | cytosol | 2.4.2.8 | XPT1 [YJR133W] | -
rxn01961_2: Xanthosine 5'-phosphate phosphohydrolase | H2O + XMP => Phosphate + H+ + Xanthosine | cytosol | 3.1.3.5 | unknown gene | -
rxn00096_2: ADP:ATP adenylyltransferase | ATP + ADP <=> Phosphate + H+ + AppppA | cytosol | 2.7.7.53 | APA2 [YDR530C] | -
rxn00065_2: ATP pyrophosphate-lyase (cyclizing) | ATP => PPi + cAMP | cytosol | 4.6.1.1 | CYR1 [YJL005W] | -
rxn00140_2: Adenosine 3',5'-phosphate 5'-nucleotidohydrolase | H2O + cAMP => AMP | cytosol | 3.1.4.17 | (PDE1 [YGL248W]) or (PDE2 [YOR360C]) | -
rxn01746_2: Allantoate amidinohydrolase | H2O + Allantoate <=> Urea + Ureidoglycolate | cytosol | 3.5.3.4 | DAL2 [YIR029W] | -
rxn00327_2: Ureidoglycolate amidohydrolase (decarboxylating) | H2O + 2 H+ + Ureidoglycolate => CO2 + 2 NH3 + Glyoxalate | cytosol | 3.5.1.116, 3.5.3.19 | DAL3 [YIR032C] | -
rxn11300_2: ATP maintanence | ATP => ADP + Phosphate | cytosol | 3.6.1.15, 3.6.1.3, 3.6.1.5 | unknown gene | -
rxn01509_2: ATP:(d)GMP phosphotransferase | ATP + dGMP <=> ADP + dGDP | cytosol | 2.7.4.8 | GUK1 [YDR454C] | -
rxn01353_2: ATP:nucleoside-diphosphate phosphatransferase | ATP + dGDP <=> ADP + dGTP | cytosol | 2.7.4.6 | YNK1 [YKL067W] | -
rxn00379_2: ATP:sulfate adenylyltransferase | ATP + Sulfate + H+ <=> PPi + APS | cytosol | 2.7.7.4 | MET3 [YJR010W] | -
rxn00361_2: ATP:adenylylsulfate 3'-phosphotransferase | ATP + APS <=> ADP + 3-phosphoadenylylsulfate | cytosol | 2.7.1.25 | MET14 [YKL001C] | -
rxn00920_2: Guanosine 3',5'-cyclic phosphate 5'-nucleotidohydrolase | H2O + cGMP => GMP | cytosol | 3.1.4.17 | PDE2 [YOR360C] | -
rxn01127_2: ATP:AMP phosphotransferase | ATP + dAMP <=> ADP + dADP | cytosol | 2.7.4.3 | unknown gene | -
rxn00839_2: ATP:nucleoside-diphosphate phosphatransferase | ATP + dADP <=> ADP + dATP | cytosol | 2.7.4.6 | YNK1 [YKL067W] | -
rxn13134_2: 5'-nucleotidase | dAMP <=> Phosphate + Deoxyadenosine | cytosol | 3.1.3.5 | unknown gene | -
rxn01858_2: Deoxyadenosine aminohydrolase | H2O + H+ + Deoxyadenosine => NH3 + Deoxyinosine | cytosol | 3.5.4.4 | AAH1 [YNL141W] | -
rxn01445_2: 2'-Deoxyguanosine 5'-monophosphate phosphohydrolase | H2O + dGMP => Phosphate + H+ + Deoxyguanosine | cytosol | 3.1.3.5 | unknown gene | -
rxn00132_2: Adenosine 5'-monophosphate phosphohydrolase | H2O + AMP => Phosphate + H+ + Adenosine | cytosol | 3.1.3.5 | unknown gene | -
rxn01137_2: Adenosine aminohydrolase | H2O + H+ + Adenosine => NH3 + Inosine | cytosol | 3.5.4.4 | AAH1 [YNL141W] | -
rxn00134_2: ATP:adenosine 5'-phosphotransferase | ATP + Adenosine <=> ADP + AMP | cytosol | 2.7.1.74 | ADO1 [YJR105W] | -
rxn00237_2: ATP:nucleoside-diphosphate phosphatransferase | ATP + GDP <=> ADP + GTP | cytosol | 2.7.4.6 | YNK1 [YKL067W] | -
rxn00515_2: ATP:nucleoside-diphosphate phosphatransferase | ATP + IDP <=> ADP + ITP | cytosol | 2.7.4.6 | YNK1 [YKL067W] | -